Genome-scale model of Yarrowia lipolytica W29 (yhong075-sketch/iyali26_gem): Butanoate metabolism
Organism: Yarrowia lipolytica
5 reactions and 3 genes.

1. 4-aminobutanoate:2-oxoglutarate aminotransferase (R2066), EC 2.6.1.19
   2-oxoglutarate + 4-Aminobutanoate <=> L-glutamate + Succinate semialdehyde + H+_p+1  (cytoplasm)
   Genes: YALI1_E21915g [YALI1E21915g]

2. Succinate-semialdehyde:NADP+ oxidoreductase (R2067), EC 1.2.1.16
   H2O + NADP(+)_C21H28N7O17P3 + Succinate semialdehyde => NADPH + succinate  (cytoplasm)
   Genes: YALI1_F33681g [YALI1F33681g]

3. glutamate decarboxylase (R328), EC 4.1.1.15
   L-glutamate => CO2 + gamma-aminobutyrate  (cytoplasm)
   Genes: YALI1_F11827g [YALI1F11827g]

4. 4-aminobutyrate transaminase (R50), EC 2.6.1.19
   2-oxoglutarate + gamma-aminobutyrate => L-glutamate + succinic semialdehyde + H+_p+1  (cytoplasm)
   Genes: YALI1_E21915g [YALI1E21915g]

5. succinate-semialdehyde dehydrogenase (NADP) (R742), EC 1.2.1.16
   H2O + NADP(+)_C21H28N7O17P3 + succinic semialdehyde => NADPH + succinate  (cytoplasm)
   Genes: YALI1_F33681g [YALI1F33681g]

Genes: YALI1_E21915g, YALI1_F11827g, YALI1_F33681g